Path2Models BMID000000140901: Methane metabolism
Organism: Nitrosococcus oceani (strain ATCC 19707 / NCIMB 11848)
29 reactions and 67 genes.
The model assigns no subsystems; reactions are grouped by the KEGG pathway of their KEGG reaction, so a group may be only a fragment of its pathway. Arrows are two-way because the pipeline did not curate directions.

1. D-fructose-1,6-bisphosphate D-glyceraldehyde-3-phosphate-lyase (glycerone-phosphate-forming) (MNXR2184_i), EC 4.1.2.13
   D-fructofuranose 1,6-bisphosphate(4-) <-> D-glyceraldehyde 3-phosphate + glycerone phosphate  (intracellular)
   Genes: Noc_2804 or MetaCyc_GCI3_2852_MONOMER

2. ATP:D-fructose-6-phosphate 1-phosphotransferase (MNXR39694_i), EC 2.7.1.11
   H(+) + D-fructofuranose 1,6-bisphosphate(4-) + ADP <-> ATP + beta-D-fructofuranose 6-phosphate(2-)  (intracellular)
   Genes: Noc_2846 or Noc_0021 or MetaCyc_GCI3_2895_MONOMER

3. D-Fructose-1,6-bisphosphate 1-phosphohydrolase (MNXR39683_i), EC 3.1.3.11
   H2O + D-fructofuranose 1,6-bisphosphate(4-) <-> beta-D-fructofuranose 6-phosphate(2-) + phosphate  (intracellular)
   Genes: Noc_0021 or Noc_2846 or MetaCyc_GCI3_21_MONOMER

4. (S)-malate:NAD+ oxidoreductase (MNXR3464_i), EC 1.1.1.299, 1.1.1.37, 1.1.1.38
   H(+) + NADH(2-) + oxaloacetate <-> NAD(+) + (S)-malate  (intracellular)
   Genes: Noc_2802 or MetaCyc_GCI3_2850_MONOMER

5. 3-Phospho-D-glycerate:NAD+ 2-oxidoreductase (MNXR4184_i), EC 1.1.1.95
   H(+) + NADH(2-) + 3-phospho-hydroxypyruvate <-> 3-phospho-D-glycerate + NAD(+)  (intracellular)
   Genes: Noc_0173 or MetaCyc_GCI3_175_MONOMER

6. 2-Phospho-D-glycerate 2,3-phosphomutase (MNXR4195_i), EC 5.4.2.1, 5.4.2.4
   3-phospho-D-glycerate <-> 2-phospho-D-glycerate  (intracellular)
   Genes: Noc_0031 or Noc_1395 or Noc_1928 or MetaCyc_GCI3_31_MONOMER or MetaCyc_GCI3_1415_MONOMER or MetaCyc_GCI3_1960_MONOMER

7. 2-phospho-D-glycerate hydro-lyase (phosphoenolpyruvate-forming) (MNXR1898_i), EC 4.2.1.11
   H2O + phosphoenolpyruvate <-> 2-phospho-D-glycerate  (intracellular)
   Genes: Noc_0852 or MetaCyc_GCI3_2483_MONOMER or MetaCyc_GCI3_859_MONOMER

8. D-Glycerate:NAD+ 2-oxidoreductase (MNXR2769_i), EC 1.1.1.26, 1.1.1.29, 1.1.1.79, 1.1.1.81
   H(+) + NADH(2-) + 3-hydroxypyruvate <-> D-glycerate + NAD(+)  (intracellular)
   Genes: Noc_2032 or MetaCyc_GCI3_2065_MONOMER

9. S-(hydroxymethyl)glutathione dehydrogenase (MNXR2062_i), EC 1.-.-.-, 1.1.1.284
   H(+) + NADH(2-) + S-formylglutathionate(1-) <-> S-(hydroxymethyl)glutathione(1-) + NAD(+)  (intracellular)
   Genes: Noc_1394

10. S-(hydroxymethyl)glutathione synthase (MNXR2064_i), EC 4.4.1.22
   formaldehyde + glutathione <-> S-(hydroxymethyl)glutathione(1-)  (intracellular)

11. methanol:NAD+ oxidoreductase (MNXR640_i), EC 1.1.1.244
   H(+) + NADH(2-) + formaldehyde <-> methanol + NAD(+)  (intracellular)
   Genes: Noc_1165

12. Methanol:oxygen oxidereductase (MNXR10335_i), EC 1.1.3.13
   hydrogen peroxide + formaldehyde <-> methanol + dioxygen  (intracellular)
   Genes: Noc_1165

13. methanol:ferricytochrome-c oxidoreductase (MNXR14745_i), EC 1.1.2.7
   2 H(+) + 2 ferrocytochrome c + formaldehyde <-> methanol + 2 ferricytochrome c  (intracellular)
   Genes: Noc_1165

14. 3-Phosphoserine:2-oxoglutarate aminotransferase (MNXR32268_i), EC 2.6.1.52
   2-oxoglutarate + O-phospho-L-serine <-> 3-phospho-hydroxypyruvate + L-glutamate  (intracellular)
   Genes: Noc_0172 or MetaCyc_GCI3_174_MONOMER

15. O-phospho-L-serine phosphohydrolase (MNXR4486_i), EC 3.1.3.2, 3.1.3.26, 3.1.3.3, 3.1.3.8
   H2O + O-phospho-L-serine <-> L-serine + phosphate  (intracellular)
   Genes: Noc_0206 or Noc_2504 or MetaCyc_GCI3_210_MONOMER or MetaCyc_GCI3_211_MONOMER or MetaCyc_GCI3_2548_MONOMER or MetaCyc_GCI3_3031_MONOMER

16. L-Serine:glyoxylate aminotransferase (MNXR5465_i), EC 2.6.1.45
   L-serine + glyoxylate <-> glycine + 3-hydroxypyruvate  (intracellular)
   Genes: Noc_2128 or Noc_2027

17. 5,10-Methylenetetrahydrofolate:glycine hydroxymethyltransferase (MNXR2619_i), EC 2.1.2.1
   (6R)-5,10-methylenetetrahydrofolate + H2O + glycine <-> L-serine + (6S)-5,6,7,8-tetrahydrofolate  (intracellular)
   Genes: Noc_2027 or Noc_0500 or MetaCyc_GCI3_2060_MONOMER

18. 5,10-methylenetetrahydromethanopterin:glycine hydroxymethyltransferase (MNXR18595_i), EC 2.1.2.-, 2.1.2.1
   H2O + glycine + 5,10-methylenetetrahydromethanopterin(3-) <-> L-serine + 5,6,7,8-tetrahydromethanopterin(3-)  (intracellular)
   Genes: Noc_2027

19. Formylmethanofuran:5,6,7,8-tetrahydromethanopterin 5-formyltransferase (MNXR6072_i), EC 2.3.1.101
   H(+) + N-formylmethanofuran(5-) + 5,6,7,8-tetrahydromethanopterin(3-) <-> methanofuranate(4-) + N(5)-formyl-5,6,7,8-tetrahydromethanopterin(3-)  (intracellular)
   Genes: Noc_0023 or MetaCyc_GCI3_23_MONOMER

20. R08060 (MNXR17801_i), EC 1.2.99.5
   N-formylmethanofuran(5-) + H2O <-> methanofuranate(4-) + formate  (intracellular)
   Genes: Noc_0022 or Noc_0024 or Noc_0025

21. Formylmethanofuran:(acceptor) oxidoreductase (MNXR56435_i), EC 1.2.99.5
   4 H(+) + methanofuranate(4-) + CO(2) + AH2 <-> N-formylmethanofuran(5-) + H2O + an oxidized electron acceptor  (intracellular)
   Genes: Noc_0022 or Noc_0024 or Noc_0025 or MetaCyc_GCI3_25_MONOMER or MetaCyc_GCI3_22_MONOMER

22. S-Formylglutathione hydrolase (MNXR4826_i), EC 3.1.2.12
   H2O + S-formylglutathionate(1-) <-> H(+) + formate + glutathione  (intracellular)
   Genes: Noc_1393 or MetaCyc_GCI3_1413_MONOMER

23. ATP:acetate phosphotransferase (MNXR390_i), EC 2.7.2.1, 2.7.2.15
   acetyl phosphate(2-) + ADP <-> acetate + ATP  (intracellular)
   Genes: Noc_2716 or MetaCyc_GCI3_2764_MONOMER

24. Acetate:CoA ligase (AMP-forming) (MNXR453_i), EC 6.2.1.1
   diphosphate(3-) + AMP + acetyl-CoA(4-) <-> CoA + acetate + ATP  (intracellular)
   Genes: Noc_0873 or MetaCyc_GCI3_880_MONOMER or MetaCyc_GCI3_2080_MONOMER

25. phosphate:oxaloacetate carboxy-lyase (adding phosphate;phosphoenolpyruvate-forming) (MNXR4381_i), EC 4.1.1.31
   H(+) + oxaloacetate + phosphate <-> CO(2) + H2O + phosphoenolpyruvate  (intracellular)
   Genes: Noc_0770

26. pyruvate:ferredoxin 2-oxidoreductase (CoA-acetylating) (MNXR56605_i), EC 1.2.7.-, 1.2.7.1
   H(+) + CO(2) + reduced ferredoxin + acetyl-CoA(4-) <-> CoA + oxidized ferredoxin + pyruvate  (intracellular)
   Genes: Noc_0113 or Noc_0965 or Noc_1254 or Noc_1255 or Noc_1256 or Noc_1433 or Noc_1434 or Noc_1435 or Noc_2109 or Noc_2110 or Noc_2111

27. ATP:pyruvate,water phosphotransferase (MNXR4414_i), EC 2.7.9.2
   H2O + pyruvate + ATP <-> 2 H(+) + AMP + phosphoenolpyruvate + phosphate  (intracellular)
   Genes: Noc_1446 or Noc_0990 or Noc_2805 or MetaCyc_GCI3_1466_MONOMER

28. sulfopyruvate carboxy-lyase (MNXR4878_i), EC 4.1.1.79
   H(+) + 3-sulfonatopyruvate(2-) <-> CO(2) + sulfoacetaldehyde  (intracellular)
   Genes: MetaCyc_GCI3_1336_MONOMER

29. acetyl-CoA:phosphate acetyltransferase (MNXR4502_i), EC 2.3.1.8
   CoA + acetyl phosphate(2-) <-> acetyl-CoA(4-) + phosphate  (intracellular)
   Genes: MetaCyc_GCI3_1602_MONOMER

Genes: Noc_2804, MetaCyc_GCI3_2852_MONOMER, Noc_0852, MetaCyc_GCI3_2483_MONOMER, MetaCyc_GCI3_859_MONOMER, Noc_0031, Noc_1395, Noc_1928, MetaCyc_GCI3_31_MONOMER, MetaCyc_GCI3_1415_MONOMER, MetaCyc_GCI3_1960_MONOMER, Noc_2846, Noc_0021, MetaCyc_GCI3_2895_MONOMER, MetaCyc_GCI3_21_MONOMER, Noc_0873, MetaCyc_GCI3_880_MONOMER, MetaCyc_GCI3_2080_MONOMER, Noc_2802, MetaCyc_GCI3_2850_MONOMER, Noc_2128, Noc_2027, Noc_0173, MetaCyc_GCI3_175_MONOMER, Noc_2032, MetaCyc_GCI3_2065_MONOMER, Noc_0172, MetaCyc_GCI3_174_MONOMER, Noc_0206, Noc_2504, MetaCyc_GCI3_210_MONOMER, MetaCyc_GCI3_211_MONOMER, MetaCyc_GCI3_2548_MONOMER, MetaCyc_GCI3_3031_MONOMER, Noc_0500, MetaCyc_GCI3_2060_MONOMER, Noc_2716, MetaCyc_GCI3_2764_MONOMER, Noc_0770, Noc_1446, Noc_0990, Noc_2805, MetaCyc_GCI3_1466_MONOMER, Noc_1393, MetaCyc_GCI3_1413_MONOMER, Noc_1394, Noc_0023, MetaCyc_GCI3_23_MONOMER, Noc_0022, Noc_0024, Noc_0025, MetaCyc_GCI3_25_MONOMER, MetaCyc_GCI3_22_MONOMER, Noc_1165, Noc_0113, Noc_0965, Noc_1254, Noc_1255, Noc_1256, Noc_1433, Noc_1434, Noc_1435, Noc_2109, Noc_2110, Noc_2111, MetaCyc_GCI3_1336_MONOMER, MetaCyc_GCI3_1602_MONOMER